Glycine, serine, alanine, and threonine metabolism in Bacteroides sp.
Subsystem of Bacteroides sp. 3_2_5 (cgj-tang/MAMBO_MCMC_run), a genome-scale metabolic model of Bacteroides sp.. It holds 5 reactions and 7 genes.
The model file names no subsystems; reactions are grouped by the subsystem or pathway that their identifiers have in BiGG, VMH, KEGG or MetaCyc, so a group may be only a fragment of its pathway.

- ammonioacetone + proton + Nicotinamide adenine dinucleotide - reduced -> 1-Aminopropan-2-ol + Nicotinamide adenine dinucleotide in the cytosol. aminopropanol dehydrogenase (EC 1.1.1.75), no gene assigned.
- L-aspartate(1-) + ATP -> 4-Phospho-L-aspartate + ADP in the cytosol. aspartate kinase, irreversible, encoded by 457392.3.peg.1743 or 457392.3.peg.3535 or 457392.3.peg.562 or 457392.3.peg.594.
- L-homoserine + Nicotinamide adenine dinucleotide <-> L-Aspartate 4-semialdehyde + proton + Nicotinamide adenine dinucleotide - reduced in the cytosol. homoserine dehydrogenase (NADH) (EC 1.1.1.3), encoded by 457392.3.peg.562.
- 3-Phospho-D-glycerate + Nicotinamide adenine dinucleotide <-> 3-phosphonatooxypyruvate(3-) + proton + Nicotinamide adenine dinucleotide - reduced in the cytosol. 3-Phospho-D-glycerateNAD+ 2-oxidoreductase (EC 1.1.1.95), encoded by 457392.3.peg.2213 or 457392.3.peg.3745.
- L-threonine <-> acetaldehyde + Glycine in the cytosol. Threonine Aldolase (EC 4.1.2.5), encoded by 457392.3.peg.2107.

Genes: 457392.3.peg.1743, 457392.3.peg.3535, 457392.3.peg.562, 457392.3.peg.594, 457392.3.peg.2213, 457392.3.peg.3745, 457392.3.peg.2107